MetaCyc:guanosine ribonucleotides de novo biosynthesis in an organism or community that the file does not name
Subsystem of Model Exported from COBRA Toolbox (emilpaulitz/PCM), a genome-scale metabolic model of an organism or community that the file does not name. It holds 6 reactions and 2 genes.

1. ATP:GDP phosphotransferase (R00330), EC 2.7.4.6
   Adenosine 5-triphosphate + Guanosine diphosphate + 0.00284732 prot_G01552 → Adenosine 5-diphosphate + Guanosine triphosphate  (chloroplast)
   Genes: ATKyr_1_5G61920

2. ATP:GMP phosphotransferase (reversible) (R00332_REV), EC 2.7.4.8
   Adenosine 5-diphosphate + 2 H+, proton + Guanosine diphosphate + 0.126103 prot_Q94JM2 → Adenosine 5-triphosphate + GMP  (chloroplast)
   Genes: At3g06200
   Note: Imported from aragem model, gpr from Uniprot

3. ATP:GMP phosphotransferase (R00332), EC 2.7.4.8
   Adenosine 5-triphosphate + GMP + 0.126103 prot_Q94JM2 → Adenosine 5-diphosphate + 2 H+, proton + Guanosine diphosphate  (chloroplast)
   Genes: At3g06200
   Note: Imported from aragem model, gpr from Uniprot

4. IMP:NAD+ oxidoreductase (R01130), EC 1.1.1.205
   H2O, water + H+, proton + Inosine 5-Monophosphate + Nicotinamide adenine dinucleotide + 0.446876 prot_standard → Nicotinamide adenine dinucleotide - reduced + Xanthosine 5'-phosphate  (chloroplast)
   Note: Evidence and GPR from Uniprot or BRENDA

5. IMP:NAD+ oxidoreductase (reversible) (R01130_REV), EC 1.1.1.205
   Nicotinamide adenine dinucleotide - reduced + Xanthosine 5'-phosphate + 0.446876 prot_standard → H2O, water + H+, proton + Inosine 5-Monophosphate + Nicotinamide adenine dinucleotide  (chloroplast)
   Note: Evidence and GPR from Uniprot or BRENDA

6. xanthosine-5'-phosphate:L-glutamine amido-ligase (AMP-forming) (R01231), EC 6.3.5.2
   H2O, water + Adenosine 5-triphosphate + Glutamine + Xanthosine 5'-phosphate + 0.446876 prot_standard → Adenosine 5-monophosphate + Diphosphate, Pyrophosphate + Glutamate + 2 H+, proton + GMP  (chloroplast)
   Note: Evidence and GPR from Uniprot or BRENDA

Genes: ATKyr_1_5G61920, At3g06200